GintestinalisAssemblageBGS (maureencarey/paradigm): Arginine and proline metabolism
Organism: an organism or community that the file does not name
9 reactions and 9 genes.
The model file names no subsystems; reactions are grouped by the subsystem or pathway that their identifiers have in BiGG, VMH, KEGG or MetaCyc, so a group may be only a fragment of its pathway.

1. Methylthioadenosine nucleosidase, EC 3.2.2.9, 3.2.2.16
   5-Methylthioadenosine + H2O => 5-Methylthio-D-ribose + Adenine  (cytosol)
   Genes: GL50581_123-t26_1-p1 or GL50581_587-t26_1-p1

2. 5  methylthioadenosine phosphorylase, EC 2.4.2.28
   5-Methylthioadenosine + Phosphate => 5-Methylthio-5-deoxy-D-ribose 1-phosphate + Adenine  (cytosol)
   Genes: GL50581_1523-t26_1-p1

3. Ornithine Decarboxylase, EC 4.1.1.17
   H+ + Ornithine => CO2 + Putrescine  (cytosol)
   Genes: GL50581_4505-t26_1-p1

4. Aminopeptidase (pro-gly)
   H2O + L-Prolinylglycine => Glycine + L-Proline  (cytosol)
   Genes: GL50581_2286-t26_1-p1 or GL50581_3080-t26_1-p1

5. Ornithine carbamoyltransferase, EC 2.1.3.3
   Carbamoyl phosphate + Ornithine => L-Citrulline + H+ + Phosphate  (cytosol)
   Genes: GL50581_668-t26_1-p1

6. Ornithine cyclodeaminase, EC 4.3.1.12
   Ornithine => Ammonium + L-Proline  (cytosol)
   Genes: GL50581_1975-t26_1-p1

7. L-Ornithine Carboxy-Lyase (Putrescine-Forming)
   H+ + Ornithine => CO2 + Putrescine  (extracellular space)

8. L erythro 4 Hydroxyglutamate2 oxoglutarate aminotransferase, EC 2.6.1.23
   2-Oxoglutarate + L erythro 4 Hydroxyglutamate => 4 Hydroxy 2 oxoglutarate + L-Glutamate  (cytosol)
   Genes: GL50581_2893-t26_1-p1

9. 2-keto-4-methylthiobutyrate transamination, EC 2.6.1.5, 2.6.1.57
   2-keto-4-methylthiobutyrate + L-Glutamate => 2-Oxoglutarate + L-Methionine  (cytosol)
   Genes: GL50581_2893-t26_1-p1